Glycine, serine and threonine metabolism in an organism or community that the file does not name
Subsystem of lane121s003986_megahit (franciscozorrilla/soil_auxo), a genome-scale metabolic model of an organism or community that the file does not name. It holds 4 reactions and 6 genes.
The model file names no subsystems; reactions are grouped by the subsystem or pathway that their identifiers have in BiGG, VMH, KEGG or MetaCyc, so a group may be only a fragment of its pathway.

reaction | equation | compartment | EC | gene rule | PMID
CHOLD3 | Choline + Nicotinamide adenine dinucleotide phosphate => Betaine aldehyde + H+ + Nicotinamide adenine dinucleotide phosphate - reduced | cytosol | - | - | -
BETALDHx: Betaine-aldehyde dehydrogenase | Betaine aldehyde + H2O + Nicotinamide adenine dinucleotide => Glycine betaine + 2 H+ + Nicotinamide adenine dinucleotide - reduced | cytosol | 1.2.1.8 | k141_71_flag_0_multi_256_9951_len_625144_154 | -
CYS: L-cysteine | Hydrogen sulfide + L-Serine <=> L-Cysteine + H2O | cytosol | 4.2.1.22, 4.4.1.1 | k141_62_flag_0_multi_264_0199_len_759741_221 | -
OBDHc: 2-Oxobutanoate dehydrogenase, cytosolic | 2-Oxobutanoate + Coenzyme A + Nicotinamide adenine dinucleotide => CO2 + Nicotinamide adenine dinucleotide - reduced + Propanoyl-CoA | cytosol | - | (k141_62_flag_0_multi_264_0199_len_759741_194 and k141_62_flag_0_multi_264_0199_len_759741_195 and k141_62_flag_0_multi_264_0199_len_759741_196) or (k141_62_flag_0_multi_264_0199_len_759741_194 and k141_62_flag_0_multi_264_0199_len_759741_195 and k141_62_flag_0_multi_264_0199_len_759741_196 and k141_71_flag_0_multi_256_9951_len_625144_287) | -

Genes: k141_71_flag_0_multi_256_9951_len_625144_154, k141_62_flag_0_multi_264_0199_len_759741_221, k141_62_flag_0_multi_264_0199_len_759741_194, k141_62_flag_0_multi_264_0199_len_759741_195, k141_62_flag_0_multi_264_0199_len_759741_196, k141_71_flag_0_multi_256_9951_len_625144_287